One subsystem of Lactobacillus reuteri strain 114g (Tjmoutinho/Lactobacillus), a genome-scale metabolic model of Limosilactobacillus reuteri: 9 reactions and 8 genes.
The model file names no subsystems; reactions are grouped by the subsystem or pathway that their identifiers have in BiGG, VMH, KEGG or MetaCyc, so a group may be only a fragment of its pathway.

1. ATP:(R)-mevalonate 5-phosphotransferase, EC 2.7.1.36
   ATP + Mevalonic acid <=> ADP + H+ + 5-phosphomevalonate  (cytosol)
   Genes: 1598_._326_._peg_._2282 or 1598_._326_._peg_._2275

2. ATP:(R)-5-phosphomevalonate phosphotransferase, EC 2.7.4.2
   ATP + H+ + 5-phosphomevalonate <=> ADP + 5-diphosphomevalonate  (cytosol)
   Genes: 1598_._326_._peg_._2280

3. ATP:(R)-5-diphosphomevalonate carboxy-lyase (adding ATP; isopentenyl-diphosphate-forming), EC 4.1.1.33
   ATP + 5-diphosphomevalonate => ADP + Phosphate + CO2 + Isopentenyldiphosphate  (cytosol)
   Genes: 1598_._326_._peg_._2281

4. Isopentenyl-diphosphate delta3-delta2-isomerase, EC 5.3.3.2
   Isopentenyldiphosphate <=> DMAPP  (cytosol)
   Genes: 1598_._326_._peg_._2279

5. Dimethylallyl-diphosphate:isopentenyl-diphosphate, EC 2.5.1.1
   Isopentenyldiphosphate + DMAPP => PPi + H+ + Geranyldiphosphate  (cytosol)
   Genes: 1598_._326_._peg_._2038

6. Geranyl-diphosphate:isopentenyl-diphosphate geranyltrans-transferase, EC 2.5.1.10
   Isopentenyldiphosphate + Geranyldiphosphate => PPi + H+ + Farnesyldiphosphate  (cytosol)
   Genes: 1598_._326_._peg_._2038 or 1598_._326_._peg_._2038

7. Undecaprenyl diphosphate synthase, EC 2.5.1.31
   8 Isopentenyldiphosphate + Farnesyldiphosphate <=> 8 PPi + 8 H+ + Bactoprenyl diphosphate  (cytosol)
   Genes: 1598_._326_._peg_._1742

8. (2E,6E)-farnesyl-diphosphate:isopentenyl-diphosphate farnesyltranstransferase (adding 3 isopentenyl units), EC 2.5.1.83
   3 Isopentenyldiphosphate + Farnesyldiphosphate => 3 PPi + 3 H+ + all-trans-Hexaprenyl diphosphate  (cytosol)

9. (R)-Mevalonate:NAD+ oxidoreductase (CoA-acetylating), EC 1.1.1.88
   2 NAD + CoA + Mevalonic acid <=> 2 NADH + 2 H+ + HMG-CoA  (cytosol)
   Genes: 1598_._326_._peg_._1507

Genes: 1598_._326_._peg_._2279, 1598_._326_._peg_._2281, 1598_._326_._peg_._2282, 1598_._326_._peg_._2275, 1598_._326_._peg_._1507, 1598_._326_._peg_._2038, 1598_._326_._peg_._2280, 1598_._326_._peg_._1742

Subsystem: Terpenoid backbone biosynthesis